One subsystem of Genome-scale model of Yarrowia lipolytica W29 (yhong075-sketch/iyali26_gem), a genome-scale metabolic model of Yarrowia lipolytica: 105 reactions and 16 genes.

1. IPS phospholipase C
   H2O + mannosylinositol phosphorylceramide A (C24) -> ceramide-1-(C24) + mannose-1D-myo-inositol 1-phosphate  (endoplasmic reticulum)
   Genes: YALI1_D23128g [YALI1D23128g]

2. ceramide-1 hydroxylase (24C)
   H+_p+1 + NADPH + ceramide-1-(C24) + oxygen -> NADP(+)_C21H28N7O17P3 + ceramide-2-(C24) + H2O  (endoplasmic reticulum)
   Genes: YALI1_E20626g [YALI1E20626g]
   MetaNetX MNXR126673

3. ceramide-3 synthase (24C), EC 1.-.-.-
   H+_p+1 + NADPH + oxygen + ceramide-2-(C24) -> NADP(+)_C21H28N7O17P3 + H2O + ceramide-3-(C24)  (endoplasmic reticulum)
   Genes: YALI1_F17082g [YALI1F17082g]
   Rhea 33667, 33668; MetaNetX MNXR126670

4. ceramide-4 synthase (24C), EC 1.-.-.-
   H+_p+1 + NADPH + oxygen + ceramide-3-(C24) -> NADP(+)_C21H28N7O17P3 + H2O + ceramide-4-(C24)  (endoplasmic reticulum)
   Genes: YALI1_F17082g [YALI1F17082g]

5. dihydroceramidase
   ceramide-2-(C24) + H2O -> phytosphingosine + lignoceric acid  (endoplasmic reticulum)
   Genes: YALI1_D25664g [YALI1D25664g]

6. ceramide-2 synthase (24C)
   tetracosanoyl-CoA + phytosphingosine -> coenzyme A + ceramide-2-(C24)  (endoplasmic reticulum)
   Genes: YALI1_F09542g [YALI1F09542g]
   MetaNetX MNXR182699

7. ceramide-2 synthase (26C), EC 2.3.1.24
   hexacosanoyl-CoA + phytosphingosine -> coenzyme A + ceramide-2-(C26)  (endoplasmic reticulum)
   Genes: YALI1_F09542g [YALI1F09542g]
   MetaNetX MNXR126618

8. ceramide-3 synthase (26C), EC 1.-.-.-
   H+_p+1 + NADPH + oxygen + ceramide-2-(C26) -> NADP(+)_C21H28N7O17P3 + H2O + ceramide-3-(C26)  (endoplasmic reticulum)
   Genes: YALI1_F17082g [YALI1F17082g]
   MetaNetX MNXR126669

9. ceramide-4 synthase (26C), EC 1.-.-.-
   H+_p+1 + NADPH + oxygen + ceramide-3-(C26) -> NADP(+)_C21H28N7O17P3 + H2O + ceramide-4-(C26)  (endoplasmic reticulum)
   Genes: YALI1_F17082g [YALI1F17082g]

10. dihydroceramidase
   ceramide-2-(C26) + H2O -> phytosphingosine + cerotic acid  (endoplasmic reticulum)
   Genes: YALI1_D25664g [YALI1D25664g]

11. phytoceramidase, EC 3.5.1.23
   phytosphingosine + lignoceric acid -> ceramide-2-(C24) + H2O  (endoplasmic reticulum)
   Genes: YALI1_D25664g [YALI1D25664g]
   MetaNetX MNXR175353

12. phytoceramidase, EC 3.5.1.23
   phytosphingosine + cerotic acid -> ceramide-2-(C26) + H2O  (endoplasmic reticulum)
   Genes: YALI1_D25664g [YALI1D25664g]
   MetaNetX MNXR175353

13. sphingolipid long chain base kinase (phytosphingosine), EC 2.7.1.91
   phytosphingosine + ATP -> phytosphingosine 1-phosphate + ADP  (endoplasmic reticulum)
   Genes: YALI1_B14826g [YALI1B14826g]
   MetaNetX MNXR146437

14. Phytosphingosine phosphate lyase, EC 4.1.2.27
   phytosphingosine 1-phosphate -> 2-hydroxyhexadecanal + O-phosphoethanolamine + H+_p+1  (endoplasmic reticulum)
   Genes: COBRAProtein583 [YALI1E33285g]
   Rhea 55208, 55209; MetaNetX MNXR146152

15. 3-dehydrosphinganine reductase, EC 1.1.1.102
   3-ketosphinganine + H+_p+1 + NADPH -> NADP(+)_C21H28N7O17P3 + sphinganine  (endoplasmic reticulum)
   Genes: COBRAProtein42 [YALI1B22883g]
   Rhea 22640, 22641; KEGG R02978; MetaNetX MNXR94866

16. ceramide-1 synthase (24C)
   sphinganine + tetracosanoyl-CoA -> coenzyme A + ceramide-1-(C24) + H+_p+1  (endoplasmic reticulum)
   Genes: YALI1_F09542g [YALI1F09542g]
   MetaNetX MNXR179209

17. ceramide-1 hydroxylase (24C), EC 1.-.-.-
   H+_p+1 + NADPH + ceramide-1-(C24) + oxygen -> NADP(+)_C21H28N7O17P3 + H2O + ceramide-2'-(C24)  (endoplasmic reticulum)
   Genes: YALI1_F17082g [YALI1F17082g]
   MetaNetX MNXR126673

18. ceramide-1 hydroxylase (26C)
   H+_p+1 + NADPH + oxygen + ceramide-1-(C26) -> NADP(+)_C21H28N7O17P3 + H2O + ceramide-2-(C26)  (endoplasmic reticulum)
   Genes: YALI1_E20626g [YALI1E20626g]
   MetaNetX MNXR126661

19. ceramide-1 hydroxylase (26C), EC 1.-.-.-
   H+_p+1 + NADPH + oxygen + ceramide-1-(C26) -> NADP(+)_C21H28N7O17P3 + H2O + ceramide-2'-(C26)  (endoplasmic reticulum)
   Genes: YALI1_F17082g [YALI1F17082g]
   MetaNetX MNXR126661

20. dihydroceramidase
   sphinganine + lignoceric acid <-> ceramide-1-(C24) + H2O + H+_p+1  (endoplasmic reticulum)
   Genes: YALI1_D25664g [YALI1D25664g]

21. dihydroceramidase
   sphinganine + cerotic acid <-> ceramide-1-(C26) + H2O + H+_p+1  (endoplasmic reticulum)
   Genes: YALI1_D25664g [YALI1D25664g]

22. serine palmitotransferase, EC 2.3.1.50
   palmitoyl-CoA + L-serine + H+_p+1 -> 3-ketosphinganine + coenzyme A + carbon dioxide  (endoplasmic reticulum)
   Genes: YALI1_C04265g [YALI1C04265g] and YALI1_F20637g [YALI1F20637g]

23. sphingoid base-phosphate phosphatase (sphinganine 1-phosphatase), EC 3.1.3.4, 3.1.3.-
   H2O + sphinganine 1-phosphate + H+_p+1 -> sphinganine + phosphate  (endoplasmic reticulum)
   Genes: YALI1_E25290g [YALI1E25290g] or YALI1_C15776g [YALI1C15776g]
   Rhea 27514, 27515; KEGG R06520; MetaNetX MNXR188830

24. ceramide-1 synthase (26C), EC 2.3.1.24
   sphinganine + hexacosanoyl-CoA -> coenzyme A + ceramide-1-(C26) + H+_p+1  (endoplasmic reticulum)
   Genes: YALI1_F09542g [YALI1F09542g]
   MetaNetX MNXR126619

25. dihydroceramide, NADPH: oxygen oxidoreductase
   H+_p+1 + NADPH + oxygen + Dihydroceramide -> NADP(+)_C21H28N7O17P3 + H2O + Phytoceramide  (endoplasmic reticulum)
   Genes: YALI1_E20626g [YALI1E20626g]
   MetaNetX MNXR126651

26. phytosphingosine synthesis, EC 2.7.1.17, 1.14.13.169
   NADPH + sphinganine + oxygen -> NADP(+)_C21H28N7O17P3 + H2O + phytosphingosine  (endoplasmic reticulum)
   Genes: YALI1_E20626g [YALI1E20626g]
   MetaNetX MNXR188708

27. sphingolipid long chain base kinase (sphinganine), EC 2.7.1.91
   sphinganine + ATP -> sphinganine 1-phosphate + ADP + H+_p+1  (endoplasmic reticulum)
   Genes: YALI1_B14826g [YALI1B14826g]
   Rhea 15465, 15466; KEGG R02976; MetaNetX MNXR188848

28. sphinganine phosphate lyase, EC 4.1.2.27
   sphinganine 1-phosphate -> O-phosphoethanolamine + hexadecanal + H+_p+1  (endoplasmic reticulum)
   Genes: COBRAProtein583 [YALI1E33285g]
   MetaNetX MNXR162755

29. acyl-CoA:sphingosine N-acyltransferase, EC 2.3.1.24, 2.3.1.297, 2.3.1.291, 2.3.1.298
   ceramide-1-(C24) + Acyl-coA -> coenzyme A + Dihydroceramide  (endoplasmic reticulum)
   Genes: YALI1_F09542g [YALI1F09542g] or YALI1_D05038g [YALI1D05038g]
   KEGG R01496; MetaNetX MNXR147349

30. sphingoid base-phosphate phosphatase (phytosphingosine 1-phosphate), EC 3.1.3.4, 3.1.3.-
   H2O + phytosphingosine 1-phosphate -> phytosphingosine + phosphate  (endoplasmic reticulum)
   Genes: YALI1_E25290g [YALI1E25290g]
   MetaNetX MNXR146379

31. IPS phospholipase C
   H2O + mannosylinositol phosphorylceramide A (C26) -> ceramide-1-(C26) + mannose-1D-myo-inositol 1-phosphate  (endoplasmic reticulum)
   Genes: YALI1_D23128g [YALI1D23128g]

32. IPS phospholipase C
   H2O + mannosylinositol phosphorylceramide B' (C24) -> ceramide-2'-(C24) + mannose-1D-myo-inositol 1-phosphate  (endoplasmic reticulum)
   Genes: YALI1_D23128g [YALI1D23128g]

33. IPS phospholipase C
   H2O + mannosylinositol phosphorylceramide B' (C26) -> ceramide-2'-(C26) + mannose-1D-myo-inositol 1-phosphate  (endoplasmic reticulum)
   Genes: YALI1_D23128g [YALI1D23128g]

34. IPS phospholipase C
   H2O + mannosylinositol phosphorylceramide B (C24) -> ceramide-2-(C24) + mannose-1D-myo-inositol 1-phosphate  (endoplasmic reticulum)
   Genes: YALI1_D23128g [YALI1D23128g]

35. IPS phospholipase C
   H2O + mannosylinositol phosphorylceramide B (C26) -> ceramide-2-(C26) + mannose-1D-myo-inositol 1-phosphate  (endoplasmic reticulum)
   Genes: YALI1_D23128g [YALI1D23128g]

36. IPS phospholipase C
   H2O + mannosylinositol phosphorylceramide C (C24) -> ceramide-3-(C24) + mannose-1D-myo-inositol 1-phosphate  (endoplasmic reticulum)
   Genes: YALI1_D23128g [YALI1D23128g]

37. IPS phospholipase C
   H2O + mannosylinositol phosphorylceramide C (C26) -> ceramide-3-(C26) + mannose-1D-myo-inositol 1-phosphate  (endoplasmic reticulum)
   Genes: YALI1_D23128g [YALI1D23128g]

38. IPS phospholipase C
   H2O + mannosylinositol phosphorylceramide D (C24) -> ceramide-4-(C24) + mannose-1D-myo-inositol 1-phosphate  (endoplasmic reticulum)
   Genes: YALI1_D23128g [YALI1D23128g]

39. IPS phospholipase C
   H2O + mannosylinositol phosphorylceramide D (C26) -> ceramide-4-(C26) + mannose-1D-myo-inositol 1-phosphate  (endoplasmic reticulum)
   Genes: YALI1_D23128g [YALI1D23128g]

40. IPS phospholipase C
   H2O + inositol phosphomannosylinositol phosphoceramide A (C24) -> ceramide-1-(C24) + mannose-(1D-myo-inositol 1-phosphate)2  (endoplasmic reticulum)
   Genes: YALI1_D23128g [YALI1D23128g]

41. IPS phospholipase C
   H2O + inositol phosphomannosylinositol phosphoceramide A (C26) -> ceramide-1-(C26) + mannose-(1D-myo-inositol 1-phosphate)2  (endoplasmic reticulum)
   Genes: YALI1_D23128g [YALI1D23128g]

42. IPS phospholipase C
   H2O + inositol phosphomannosylinositol phosphoceramide B' (C24) -> ceramide-2'-(C24) + mannose-(1D-myo-inositol 1-phosphate)2  (endoplasmic reticulum)
   Genes: YALI1_D23128g [YALI1D23128g]

43. IPS phospholipase C
   H2O + inositol phosphomannosylinositol phosphoceramide B' (C26) -> ceramide-2'-(C26) + mannose-(1D-myo-inositol 1-phosphate)2  (endoplasmic reticulum)
   Genes: YALI1_D23128g [YALI1D23128g]

44. IPS phospholipase C
   H2O + inositol phosphomannosylinositol phosphoceramide B (C24) -> ceramide-2-(C24) + mannose-(1D-myo-inositol 1-phosphate)2  (endoplasmic reticulum)
   Genes: YALI1_D23128g [YALI1D23128g]

45. IPS phospholipase C
   H2O + inositol phosphomannosylinositol phosphoceramide B (C26) -> ceramide-2-(C26) + mannose-(1D-myo-inositol 1-phosphate)2  (endoplasmic reticulum)
   Genes: YALI1_D23128g [YALI1D23128g]

46. IPS phospholipase C
   H2O + inositol phosphomannosylinositol phosphoceramide C (C24) -> ceramide-3-(C24) + mannose-(1D-myo-inositol 1-phosphate)2  (endoplasmic reticulum)
   Genes: YALI1_D23128g [YALI1D23128g]

47. IPS phospholipase C
   H2O + inositol phosphomannosylinositol phosphoceramide C (C26) -> ceramide-3-(C26) + mannose-(1D-myo-inositol 1-phosphate)2  (endoplasmic reticulum)
   Genes: YALI1_D23128g [YALI1D23128g]

48. IPS phospholipase C
   H2O + inositol phosphomannosylinositol phosphoceramide D (C24) -> ceramide-4-(C24) + mannose-(1D-myo-inositol 1-phosphate)2  (endoplasmic reticulum)
   Genes: YALI1_D23128g [YALI1D23128g]

49. IPS phospholipase C
   H2O + inositol phosphomannosylinositol phosphoceramide D (C26) -> ceramide-4-(C26) + mannose-(1D-myo-inositol 1-phosphate)2  (endoplasmic reticulum)
   Genes: YALI1_D23128g [YALI1D23128g]

50. IPS phospholipase C
   H2O + inositol-P-ceramide A (C24) -> 1D-myo-inositol 3-phosphate + ceramide-1-(C24)  (mitochondria)
   Genes: YALI1_D23128g [YALI1D23128g]

51. IPS phospholipase C
   H2O + inositol-P-ceramide A (C26) -> 1D-myo-inositol 3-phosphate + ceramide-1-(C26)  (mitochondria)
   Genes: YALI1_D23128g [YALI1D23128g]

52. IPS phospholipase C
   H2O + inositol-P-ceramide B' (C24) -> 1D-myo-inositol 3-phosphate + ceramide-2'-(C24)  (mitochondria)
   Genes: YALI1_D23128g [YALI1D23128g]

53. IPS phospholipase C
   H2O + inositol-P-ceramide B' (C26) -> 1D-myo-inositol 3-phosphate + ceramide-2'-(C26)  (mitochondria)
   Genes: YALI1_D23128g [YALI1D23128g]

54. IPS phospholipase C
   H2O + inositol-P-ceramide B (C24) -> 1D-myo-inositol 3-phosphate + ceramide-2-(C24)  (mitochondria)
   Genes: YALI1_D23128g [YALI1D23128g]

55. IPS phospholipase C
   H2O + inositol-P-ceramide B (C26) -> 1D-myo-inositol 3-phosphate + ceramide-2-(C26)  (mitochondria)
   Genes: YALI1_D23128g [YALI1D23128g]

56. IPS phospholipase C
   H2O + inositol-P-ceramide C (C24) -> 1D-myo-inositol 3-phosphate + ceramide-3-(C24)  (mitochondria)
   Genes: YALI1_D23128g [YALI1D23128g]

57. IPS phospholipase C
   H2O + inositol-P-ceramide C (C26) -> 1D-myo-inositol 3-phosphate + ceramide-3-(C26)  (mitochondria)
   Genes: YALI1_D23128g [YALI1D23128g]

58. IPS phospholipase C
   H2O + inositol-P-ceramide D (C24) -> 1D-myo-inositol 3-phosphate + ceramide-4-(C24)  (mitochondria)
   Genes: YALI1_D23128g [YALI1D23128g]

59. IPS phospholipase C
   H2O + inositol-P-ceramide D (C26) -> 1D-myo-inositol 3-phosphate + ceramide-4-(C26)  (mitochondria)
   Genes: YALI1_D23128g [YALI1D23128g]

60. IPS phospholipase C
   H2O + mannosylinositol phosphorylceramide A (C24) -> ceramide-1-(C24) + mannose-1D-myo-inositol 1-phosphate  (mitochondria)
   Genes: YALI1_D23128g [YALI1D23128g]

61. IPS phospholipase C
   H2O + mannosylinositol phosphorylceramide A (C26) -> ceramide-1-(C26) + mannose-1D-myo-inositol 1-phosphate  (mitochondria)
   Genes: YALI1_D23128g [YALI1D23128g]

62. IPS phospholipase C
   H2O + mannosylinositol phosphorylceramide B' (C24) -> ceramide-2'-(C24) + mannose-1D-myo-inositol 1-phosphate  (mitochondria)
   Genes: YALI1_D23128g [YALI1D23128g]

63. IPS phospholipase C
   H2O + mannosylinositol phosphorylceramide B' (C26) -> ceramide-2'-(C26) + mannose-1D-myo-inositol 1-phosphate  (mitochondria)
   Genes: YALI1_D23128g [YALI1D23128g]

64. IPS phospholipase C
   H2O + mannosylinositol phosphorylceramide B (C24) -> ceramide-2-(C24) + mannose-1D-myo-inositol 1-phosphate  (mitochondria)
   Genes: YALI1_D23128g [YALI1D23128g]

65. IPS phospholipase C
   H2O + mannosylinositol phosphorylceramide B (C26) -> ceramide-2-(C26) + mannose-1D-myo-inositol 1-phosphate  (mitochondria)
   Genes: YALI1_D23128g [YALI1D23128g]

66. IPS phospholipase C
   H2O + mannosylinositol phosphorylceramide C (C24) -> ceramide-3-(C24) + mannose-1D-myo-inositol 1-phosphate  (mitochondria)
   Genes: YALI1_D23128g [YALI1D23128g]

67. IPS phospholipase C
   H2O + mannosylinositol phosphorylceramide C (C26) -> ceramide-3-(C26) + mannose-1D-myo-inositol 1-phosphate  (mitochondria)
   Genes: YALI1_D23128g [YALI1D23128g]

68. IPS phospholipase C
   H2O + mannosylinositol phosphorylceramide D (C24) -> ceramide-4-(C24) + mannose-1D-myo-inositol 1-phosphate  (mitochondria)
   Genes: YALI1_D23128g [YALI1D23128g]

69. IPS phospholipase C
   H2O + mannosylinositol phosphorylceramide D (C26) -> ceramide-4-(C26) + mannose-1D-myo-inositol 1-phosphate  (mitochondria)
   Genes: YALI1_D23128g [YALI1D23128g]

70. IPS phospholipase C
   H2O + inositol phosphomannosylinositol phosphoceramide A (C24) -> ceramide-1-(C24) + mannose-(1D-myo-inositol 1-phosphate)2  (mitochondria)
   Genes: YALI1_D23128g [YALI1D23128g]

71. IPS phospholipase C
   H2O + inositol phosphomannosylinositol phosphoceramide A (C26) -> ceramide-1-(C26) + mannose-(1D-myo-inositol 1-phosphate)2  (mitochondria)
   Genes: YALI1_D23128g [YALI1D23128g]

72. IPS phospholipase C
   H2O + inositol phosphomannosylinositol phosphoceramide B' (C24) -> ceramide-2'-(C24) + mannose-(1D-myo-inositol 1-phosphate)2  (mitochondria)
   Genes: YALI1_D23128g [YALI1D23128g]

73. IPS phospholipase C
   H2O + inositol phosphomannosylinositol phosphoceramide B' (C26) -> ceramide-2'-(C26) + mannose-(1D-myo-inositol 1-phosphate)2  (mitochondria)
   Genes: YALI1_D23128g [YALI1D23128g]

74. IPS phospholipase C
   H2O + inositol phosphomannosylinositol phosphoceramide B (C24) -> ceramide-2-(C24) + mannose-(1D-myo-inositol 1-phosphate)2  (mitochondria)
   Genes: YALI1_D23128g [YALI1D23128g]

75. IPS phospholipase C
   H2O + inositol phosphomannosylinositol phosphoceramide B (C26) -> ceramide-2-(C26) + mannose-(1D-myo-inositol 1-phosphate)2  (mitochondria)
   Genes: YALI1_D23128g [YALI1D23128g]

76. IPS phospholipase C
   H2O + inositol phosphomannosylinositol phosphoceramide C (C24) -> ceramide-3-(C24) + mannose-(1D-myo-inositol 1-phosphate)2  (mitochondria)
   Genes: YALI1_D23128g [YALI1D23128g]

77. IPS phospholipase C
   H2O + inositol phosphomannosylinositol phosphoceramide C (C26) -> ceramide-3-(C26) + mannose-(1D-myo-inositol 1-phosphate)2  (mitochondria)
   Genes: YALI1_D23128g [YALI1D23128g]

78. IPS phospholipase C
   H2O + inositol phosphomannosylinositol phosphoceramide D (C24) -> ceramide-4-(C24) + mannose-(1D-myo-inositol 1-phosphate)2  (mitochondria)
   Genes: YALI1_D23128g [YALI1D23128g]

79. IPS phospholipase C
   H2O + inositol phosphomannosylinositol phosphoceramide D (C26) -> ceramide-4-(C26) + mannose-(1D-myo-inositol 1-phosphate)2  (mitochondria)
   Genes: YALI1_D23128g [YALI1D23128g]

80. IPS phospholipase C
   H2O + inositol-P-ceramide A (C24) -> ceramide-1-(C24) + 1D-myo-inositol 1-phosphate + 2 H+_p+1  (endoplasmic reticulum)
   Genes: YALI1_D23128g [YALI1D23128g]
   MetaNetX MNXR144838

81. IPS phospholipase C
   H2O + inositol-P-ceramide A (C26) -> ceramide-1-(C26) + 1D-myo-inositol 1-phosphate + 2 H+_p+1  (endoplasmic reticulum)
   Genes: YALI1_D23128g [YALI1D23128g]
   MetaNetX MNXR144839

82. IPS phospholipase C
   H2O + inositol-P-ceramide B' (C24) -> ceramide-2'-(C24) + 1D-myo-inositol 1-phosphate + 2 H+_p+1  (endoplasmic reticulum)
   Genes: YALI1_D23128g [YALI1D23128g]

83. IPS phospholipase C
   H2O + inositol-P-ceramide B' (C26) -> ceramide-2'-(C26) + 1D-myo-inositol 1-phosphate + 2 H+_p+1  (endoplasmic reticulum)
   Genes: YALI1_D23128g [YALI1D23128g]

84. IPS phospholipase C
   H2O + inositol-P-ceramide B (C24) -> ceramide-2-(C24) + 1D-myo-inositol 1-phosphate + 2 H+_p+1  (endoplasmic reticulum)
   Genes: YALI1_D23128g [YALI1D23128g]
   MetaNetX MNXR144840

85. IPS phospholipase C
   H2O + inositol-P-ceramide B (C26) -> ceramide-2-(C26) + 1D-myo-inositol 1-phosphate + 2 H+_p+1  (endoplasmic reticulum)
   Genes: YALI1_D23128g [YALI1D23128g]
   MetaNetX MNXR144841

86. IPS phospholipase C
   H2O + inositol-P-ceramide C (C24) -> ceramide-3-(C24) + 1D-myo-inositol 1-phosphate + 2 H+_p+1  (endoplasmic reticulum)
   Genes: YALI1_D23128g [YALI1D23128g]
   MetaNetX MNXR144842

87. IPS phospholipase C
   H2O + inositol-P-ceramide C (C26) -> ceramide-3-(C26) + 1D-myo-inositol 1-phosphate + 2 H+_p+1  (endoplasmic reticulum)
   Genes: YALI1_D23128g [YALI1D23128g]
   MetaNetX MNXR144843

88. IPS phospholipase C
   H2O + inositol-P-ceramide D (C24) -> ceramide-4-(C24) + 1D-myo-inositol 1-phosphate + 2 H+_p+1  (endoplasmic reticulum)
   Genes: YALI1_D23128g [YALI1D23128g]

89. IPS phospholipase C
   H2O + inositol-P-ceramide D (C26) -> ceramide-4-(C26) + 1D-myo-inositol 1-phosphate + 2 H+_p+1  (endoplasmic reticulum)
   Genes: YALI1_D23128g [YALI1D23128g]

90. Ceramide-1 synthase (26C)
   hexacosanoyl-CoA + Sphinganine -> H+_p+1 + coenzyme A + Ceramide-1 (Sphinganine:n-C26:0)  (cytoplasm)
   Genes: YALI1_F09542g [YALI1F09542g] or YALI1_D05038g [YALI1D05038g]
   MetaNetX MNXR126619

91. Inositol phosphorylceramide synthase (ceramide-1, 26C), yeast-specific, EC 1.14.19.17
   0.01 1-phosphatidyl-1D-myo-inositol + Ceramide-1 (Sphinganine:n-C26:0) -> 0.01 1,2-Diacyl-sn-glycerol + 0.01 Inositol phosphorylceramide, ceramide-1 (26C), yeast-specific  (cytoplasm)
   Genes: YALI1_D08000g [YALI1D08000g]
   MetaNetX MNXR144672

92. mannose-inositol phosphorylceramide synthase (ceramide-1, 26C), yeast-specific
   GDP-alpha-D-mannose + 0.01 Inositol phosphorylceramide, ceramide-1 (26C), yeast-specific -> H+_p+1 + GDP + 0.01 mannosylinositol phosphorylceramide A (C26)  (cytoplasm)
   Genes: YALI1_F10633g [YALI1F10633g] and YALI1_F21567g [YALI1F21567g]
   MetaNetX MNXR144660

93. Ceramide-1 synthase (24C)
   tetracosanoyl-CoA + Sphinganine -> H+_p+1 + coenzyme A + Ceramide-1 (Sphinganine:n-C24:0)  (cytoplasm)
   Genes: YALI1_F09542g [YALI1F09542g] or YALI1_D05038g [YALI1D05038g]
   MetaNetX MNXR179209

94. Inositol phosphorylceramide synthase (ceramide-1, 24C), yeast-specific, EC 1.14.19.17
   0.01 1-phosphatidyl-1D-myo-inositol + Ceramide-1 (Sphinganine:n-C24:0) -> 0.01 1,2-Diacyl-sn-glycerol + 0.01 Inositol phosphorylceramide, ceramide-1 (24C), yeast-specific  (cytoplasm)
   Genes: YALI1_D08000g [YALI1D08000g]
   MetaNetX MNXR144673

95. mannose-inositiol phophorylceramide synthase (ceramide-1, 24C), yeast-specific
   GDP-alpha-D-mannose + 0.01 Inositol phosphorylceramide, ceramide-1 (24C), yeast-specific -> H+_p+1 + GDP + 0.01 mannosylinositol phosphorylceramide A (C24)  (cytoplasm)
   Genes: YALI1_F10633g [YALI1F10633g] and YALI1_F21567g [YALI1F21567g]
   MetaNetX MNXR144661

96. Ceramide-2 synthase (24C)
   tetracosanoyl-CoA + Phytosphingosine -> H+_p+1 + coenzyme A + Ceramide-2 (Phytosphingosine:n-C24:0)  (cytoplasm)
   Genes: YALI1_F09542g [YALI1F09542g] or YALI1_D05038g [YALI1D05038g]
   MetaNetX MNXR182699

97. Inositol phosphorylceramide synthase (ceramide-2, 24C), yeast-specific, EC 1.14.19.17
   0.01 1-phosphatidyl-1D-myo-inositol + Ceramide-2 (Phytosphingosine:n-C24:0) -> 0.01 1,2-Diacyl-sn-glycerol + 0.01 Inositol phosphorylceramide, ceramide-2 (24C), yeast-specific  (cytoplasm)
   Genes: YALI1_D08000g [YALI1D08000g]
   MetaNetX MNXR144671

98. mannose-inositol phosphorylceramide synthase (ceramide-2, 24C), yeast-specific
   GDP-alpha-D-mannose + 0.01 Inositol phosphorylceramide, ceramide-2 (24C), yeast-specific -> H+_p+1 + GDP + 0.01 mannosylinositol phosphorylceramide B (C24)  (cytoplasm)
   Genes: YALI1_F10633g [YALI1F10633g] and YALI1_F21567g [YALI1F21567g]
   MetaNetX MNXR144659

99. Ceramide-2 synthase (26C)
   hexacosanoyl-CoA + Phytosphingosine -> H+_p+1 + coenzyme A + Ceramide-2 (Phytosphingosine:n-C26:0)  (cytoplasm)
   Genes: YALI1_F09542g [YALI1F09542g] or YALI1_D05038g [YALI1D05038g]
   MetaNetX MNXR126618

100. Inositol phosphoryceramide synthase (ceramide-2, 26C), yeast-specific, EC 1.14.19.17
   0.01 1-phosphatidyl-1D-myo-inositol + Ceramide-2 (Phytosphingosine:n-C26:0) -> 0.01 1,2-Diacyl-sn-glycerol + 0.01 Inositol phosphorylceramide, ceramide-2 (26C), yeast-specific  (cytoplasm)
   Genes: YALI1_D08000g [YALI1D08000g]
   MetaNetX MNXR144670

101. mannose-inositol phosphorylceramide synthase (ceramide-2, 26C), yeast-specific
   GDP-alpha-D-mannose + 0.01 Inositol phosphorylceramide, ceramide-2 (26C), yeast-specific -> H+_p+1 + GDP + 0.01 mannosylinositol phosphorylceramide B (C26)  (cytoplasm)
   Genes: YALI1_F10633g [YALI1F10633g] and YALI1_F21567g [YALI1F21567g]
   MetaNetX MNXR144658

102. Inositol phosphorylceramide synthase (ceramide-3, 24C), yeast-specific, EC 1.14.19.17
   0.01 1-phosphatidyl-1D-myo-inositol + Ceramide-3 (Phytosphingosine:n-C24:0OH) -> 0.01 1,2-Diacyl-sn-glycerol + 0.01 Inositol phosphorylceramide, ceramide-3 (24C), yeast-specific  (cytoplasm)
   Genes: YALI1_D08000g [YALI1D08000g]
   MetaNetX MNXR144669

103. mannose-inositol phosphorylceramide synthase (ceramide-3, 24C), yeast-specific
   GDP-alpha-D-mannose + 0.01 Inositol phosphorylceramide, ceramide-3 (24C), yeast-specific -> H+_p+1 + GDP + 0.01 mannosylinositol phosphorylceramide C (C24)  (cytoplasm)
   Genes: YALI1_F10633g [YALI1F10633g] and YALI1_F21567g [YALI1F21567g]
   MetaNetX MNXR144657

104. Inositol phosphorylceramide synthase (ceramide-3, 26C), yeast-specific, EC 1.14.19.17
   0.01 1-phosphatidyl-1D-myo-inositol + Ceramide-3 (Phytosphingosine:n-C26:0OH) -> 0.01 1,2-Diacyl-sn-glycerol + 0.01 Inositol phosphorylceramide, ceramide-3 (26C), yeast-specific  (cytoplasm)
   Genes: YALI1_D08000g [YALI1D08000g]
   MetaNetX MNXR144668

105. mannose-inositol phosphorylceramide synthase (ceramide-3, 26C), yeast-specific
   GDP-alpha-D-mannose + 0.01 Inositol phosphorylceramide, ceramide-3 (26C), yeast-specific -> H+_p+1 + GDP + 0.01 mannosylinositol phosphorylceramide C (C26)  (cytoplasm)
   Genes: YALI1_F10633g [YALI1F10633g] and YALI1_F21567g [YALI1F21567g]
   MetaNetX MNXR144656

Subsystem: Sphingolipid metabolism